One subsystem of Path2Models BMID000000140672, a genome-scale metabolic model of Truepera radiovictrix (strain DSM 17093 / CIP 108686 / LMG 22925 / RQ-24): 15 reactions and 21 genes.
The model assigns no subsystems; reactions are grouped by the KEGG pathway of their KEGG reaction, so a group may be only a fragment of its pathway. Arrows are two-way because the pipeline did not curate directions.

- H(+) + UDP-N-acetylmuramoyl-L-alanyl-D-glutamyl-6-carboxy-L-lysyl-D-alanyl-D-alanine + ADP + phosphate ⇌ UDP-N-acetylmuramoyl-L-alanyl-D-gamma-glutamyl-meso-2,6-diaminoheptanedioate(4-) + ATP + D-alanyl-D-alanine in the intracellular. UDP-N-acetylmuramoyl-L-alanyl-D-glutamyl-meso-2,6-diaminoheptanedioate:D-alanyl-D-alanine ligase(ADP-forming) (EC 6.3.2.10, 6.3.2.15), encoded by Trad_1602 or MetaCyc_GH4M_1627_MONOMER. KEGG R04617.
- H(+) + D-alanyl-D-alanine + ADP + phosphate ⇌ 2 D-alanine zwitterion + ATP in the intracellular. D-alanine:D-alanine ligase (ADP-forming) (EC 6.3.2.4), encoded by Trad_1576 or MetaCyc_GH4M_1600_MONOMER. KEGG R01150.
- H(+) + ADP + UDP-N-acetyl-alpha-D-muramoyl-L-alanyl-gamma-D-glutamyl-L-lysyl-D-alanyl-D-alanine + phosphate ⇌ ATP + D-alanyl-D-alanine + UDP-N-acetylmuramoyl-L-alanyl-D-gamma-glutamyl-L-lysine(3-) in the intracellular. UDP-N-acetylmuramoyl-L-alanyl-D-glutamyl-L-lysine:alanyl-D-alanine ligase (ADP-forming) (EC 6.3.2.10), encoded by Trad_1602. KEGG R04573.
- H(+) + UDP-N-acetylmuramoyl-L-alanyl-D-gamma-glutamyl-meso-2,6-diaminoheptanedioate(4-) + ADP + phosphate ⇌ ATP + meso-2,6-diaminopimelic acid dizwitterion + UDP-N-acetylmuramoyl-L-alanyl-D-glutamate(4-) in the intracellular. UDP-N-acetylmuramoyl-L-alanyl-D-glutamate:(L)-meso-2,6-diaminoheptanedioate gamma-ligase (ADP-forming) (EC 6.3.2.13), encoded by Trad_2828 or MetaCyc_GH4M_2880_MONOMER. KEGG R02788.
- H(+) + ADP + phosphate + UDP-N-acetylmuramoyl-L-alanyl-D-glutamate(4-) ⇌ UDP-N-acetylmuramoyl-L-alaninate(3-) + ATP + D-glutamate in the intracellular. UDP-N-acetylmuramoyl-L-alanine:D-glutamate ligase(ADP-forming) (EC 6.3.2.9), encoded by Trad_1604 or MetaCyc_GH4M_1629_MONOMER. KEGG R02783.
- H(+) + UDP-N-acetylmuramoyl-L-alaninate(3-) + ADP + phosphate ⇌ ATP + L-alanine zwitterion + UDP-N-acetyl-alpha-D-muramate in the intracellular. UDP-N-acetylmuramate:L-alanine ligase (ADP-forming) (EC 6.3.2.8), encoded by Trad_1607 or MetaCyc_GH4M_1632_MONOMER. KEGG R03193.
- H(+) + NADH(2-) + UDP-N-acetyl-3-O-(1-carboxylatovinyl)-alpha-D-glucosamine ⇌ UDP-N-acetyl-alpha-D-muramate + NAD(+) in the intracellular. UDP-N-acetylmuramate:NADP+ oxidoreductase (EC 1.1.1.158), encoded by Trad_1608. KEGG R03191.
- H(+) + UDP-N-acetyl-3-O-(1-carboxylatovinyl)-alpha-D-glucosamine + NADPH ⇌ NADP(+) + UDP-N-acetyl-alpha-D-muramate in the intracellular. UDP-N-acetylmuramate:NADP+ oxidoreductase (EC 1.1.1.158), encoded by Trad_1608 or MetaCyc_GH4M_1633_MONOMER. KEGG R03192.
- H2O + Undecaprenyl diphosphate ⇌ H(+) + ditrans,octacis-undecaprenyl phosphate + phosphate in the intracellular. undecaprenyl-diphosphate phosphohydrolase (EC 3.6.1.27), encoded by Trad_0363 or Trad_1285. KEGG R05627.
- undecaprenyldiphosphonato-N-acetylmuramoyl-L-alanyl-D-gamma-glutamyl-L-lysyl-D-alanyl-D-alanine + UMP(2-) ⇌ UDP-N-acetyl-alpha-D-muramoyl-L-alanyl-gamma-D-glutamyl-L-lysyl-D-alanyl-D-alanine + ditrans,octacis-undecaprenyl phosphate in the intracellular. UDPMurAc(oyl-L-Ala-D-gamma-Glu-L-Lys-D-Ala-D-Ala):undecaprenyl-phosphate phospho-N-acetylmuramoyl-pentapeptide-transferase (EC 2.7.8.13), encoded by Trad_1603. KEGG R05629.
- UDP-N-acetylmuramoyl-L-alanyl-D-glutamyl-6-carboxy-L-lysyl-D-alanyl-D-alanine + ditrans,octacis-undecaprenyl phosphate ⇌ N-acetylmuramoyl-L-alanyl-D-glutamyl-meso-2,6-diaminopimelyl-D-alanyl-D-alanine-diphosphoundecaprenol + UMP(2-) in the intracellular. UDP-N-acetylmuramoyl-L-alanyl-gamma-D-glutamyl-meso-2,6-diaminopimeloyl-D-alanyl-D-alanine:undecaprenyl-phosphate phospho-N-acetylmuramoyl-pentapeptide-transferase (EC 2.7.8.13), encoded by Trad_1603 or MetaCyc_GH4M_1628_MONOMER. KEGG R05630.
- H(+) + N-acetylmuramoyl-L-alanyl-D-glutamyl-meso-2,6-diaminopimelyl-D-alanyl-D-alanine-diphosphoundecaprenyl-N-acetylglucosamine + UDP ⇌ N-acetylmuramoyl-L-alanyl-D-glutamyl-meso-2,6-diaminopimelyl-D-alanyl-D-alanine-diphosphoundecaprenol + UDP-N-acetyl-alpha-D-glucosamine(2-) in the intracellular. UDP-N-acetyl-D-glucosamine:undecaprenyl-diphospho-N-acetylmuramoyl-L-alanyl-gamma-D-glutamyl-meso-2,6-diaminopimeloyl-D-alanyl-D-alanine 4-beta-N-acetylglucosaminlytransferase (EC 2.4.1.227), encoded by Trad_1606 or MetaCyc_GH4M_1631_MONOMER. KEGG R05032, R06174.
- UDP-N-acetyl-alpha-D-glucosamine(2-) + phosphoenolpyruvate ⇌ UDP-N-acetyl-3-O-(1-carboxylatovinyl)-alpha-D-glucosamine + phosphate in the intracellular. Phosphoenolpyruvate:UDP-N-acetyl-D-glucosamine 1-carboxyvinyl-transferase (EC 2.5.1.7), encoded by Trad_0591 or MetaCyc_GH4M_606_MONOMER. KEGG R00660.
- H(+) + undecaprenyldiphosphonato-N-acetyl-(N-acetylglucosaminyl)muramoyl-L-alanyl-gamma-D-glutamyl-L-lysyl-D-alanyl-D-alanine + UDP ⇌ undecaprenyldiphosphonato-N-acetylmuramoyl-L-alanyl-D-gamma-glutamyl-L-lysyl-D-alanyl-D-alanine + UDP-N-acetyl-alpha-D-glucosamine(2-) in the intracellular. UDP-N-acetyl-D-glucosamine:N-acetyl-alpha-D-muramyl(oyl-L-Ala-gamma-D-Glu-L-Lys-D-Ala-D-Ala)-diphosphoundecaprenol 4-beta-N-acetylglucosaminlytransferase (EC 2.4.1.227), encoded by Trad_1606 or MetaCyc_GH4M_1631_MONOMER. KEGG R05662, R06173.
- H(+) + ADP + ditrans,octacis-undecaprenyl phosphate ⇌ ATP + di-trans,poly-cis-undecaprenol in the intracellular. ATP:undecaprenol phosphotransferase (EC 2.7.1.66), encoded by MetaCyc_GH4M_1308_MONOMER. KEGG R05626.

Genes: Trad_1602, MetaCyc_GH4M_1627_MONOMER, Trad_2828, MetaCyc_GH4M_2880_MONOMER, Trad_1607, MetaCyc_GH4M_1632_MONOMER, Trad_1604, MetaCyc_GH4M_1629_MONOMER, Trad_1576, MetaCyc_GH4M_1600_MONOMER, Trad_0591, MetaCyc_GH4M_606_MONOMER, Trad_1608, MetaCyc_GH4M_1633_MONOMER, Trad_0363, Trad_1285, Trad_1606, MetaCyc_GH4M_1631_MONOMER, Trad_1603, MetaCyc_GH4M_1628_MONOMER, MetaCyc_GH4M_1308_MONOMER

Subsystem: Peptidoglycan biosynthesis